E. coli iJR904 (bioasp/meneco-pp): Transport, Inner Membrane (part 2 of 2)
Organism: an organism or community that the file does not name
224 reactions.
The model file names no subsystems; reactions are grouped by the subsystem or pathway that their identifiers have in BiGG, VMH, KEGG or MetaCyc, so a group may be only a fragment of its pathway.

117. Glycerol transport via channel (periplasm) (GLYCtpp)
   Glycerol [cytosol] <=> Glycerol [periplasm]

118. Glycine transport in via proton symport (periplasm) (GLYt2pp)
   Glycine [periplasm] + H+ [periplasm] => H+ [cytosol] + Glycine [cytosol]

119. Glycine transport in via sodium symport (periplasm) (GLYt4pp)
   Glycine [periplasm] + Sodium [periplasm] => Sodium [cytosol] + Glycine [cytosol]

120. Guanosine transport in via proton symport (periplasm) (GSNt2pp)
   Guanosine [periplasm] + H+ [periplasm] => H+ [cytosol] + Guanosine [cytosol]

121. Glutathione export via ABC system (cytoplasm to periplasm) (GTHRDabc2pp)
   ATP C10H12N5O13P3 [cytosol] + Reduced glutathione [cytosol] + H2O [cytosol] => ADP C10H12N5O10P2 [cytosol] + H+ [cytosol] + Phosphate [cytosol] + Reduced glutathione [periplasm]

122. Guanine transport in via proton symport (periplasm) (GUAt2pp)
   Guanine [periplasm] + H+ [periplasm] => H+ [cytosol] + Guanine [cytosol]

123. H2s transport (periplasm) (H2St1pp)
   Hydrogen sulfide [cytosol] => Hydrogen sulfide [periplasm]

124. Hexanoate transport via proton symport, reversible (periplasm) (HEXt2rpp)
   H+ [periplasm] + Hexanoate (n-C6:0) [periplasm] <=> Hexanoate (n-C6:0) [cytosol] + H+ [cytosol]

125. L-histidine transport via ABC system (periplasm) (HISabcpp), EC 3.6.3.21
   ATP C10H12N5O13P3 [cytosol] + H2O [cytosol] + his-L [periplasm] => ADP C10H12N5O10P2 [cytosol] + H+ [cytosol] + his-L [cytosol] + Phosphate [cytosol]

126. L-histidine reversible transport via proton symport (periplasm) (HISt2rpp)
   H+ [periplasm] + his-L [periplasm] <=> H+ [cytosol] + his-L [cytosol]

127. L-homoserineserine efflux via proton symport (HOMt2pp)
   hom-L [cytosol] + H+ [periplasm] => H+ [cytosol] + hom-L [periplasm]

128. 3-(3-hydroxyphenyl)propionate transport via proton symport, reversible (periplasm) (HPPPNt2rpp)
   3-(3-hydroxy-phenyl)propionate [periplasm] + H+ [periplasm] <=> H+ [cytosol] + 3-(3-hydroxy-phenyl)propionate [cytosol]

129. Hypoxanthine transport (periplasm) (HYXNtpp)
   Hypoxanthine [periplasm] <=> Hypoxanthine [cytosol]

130. L-idonate transport via proton symport, reversible (periplasm) (IDONt2rpp), EC 3.6.3
   H+ [periplasm] + idon-L [periplasm] <=> idon-L [cytosol] + H+ [cytosol]

131. L-isoleucine transport via ABC system (periplasm) (ILEabcpp)
   ATP C10H12N5O13P3 [cytosol] + H2O [cytosol] + ile-L [periplasm] => ADP C10H12N5O10P2 [cytosol] + H+ [cytosol] + Phosphate [cytosol] + ile-L [cytosol]

132. Na+/myo-inositol symporter (periplasm) (INOSTt4pp)
   Myo-Inositol [periplasm] + Sodium [periplasm] => Sodium [cytosol] + Myo-Inositol [cytosol]

133. Inosine transport in via proton symport (periplasm) (INSt2pp)
   H+ [periplasm] + Inosine [periplasm] => H+ [cytosol] + Inosine [cytosol]

134. Isethionate transport via ABC system (periplasm) (ISETACabcpp)
   ATP C10H12N5O13P3 [cytosol] + H2O [cytosol] + Isethionic acid [periplasm] => ADP C10H12N5O10P2 [cytosol] + H+ [cytosol] + Isethionic acid [cytosol] + Phosphate [cytosol]

135. L-alanyl-D-glutamate transport in via proton symport (periplasm) (LALADGLUtpp)
   L-alanine-D-glutamate [periplasm] + H+ [periplasm] => H+ [cytosol] + L-alanine-D-glutamate [cytosol]

136. Lactose transport via proton aniport (periplasm) (LCTSt3ipp)
   Lactose C12H22O11 [cytosol] + H+ [periplasm] => H+ [cytosol] + Lactose C12H22O11 [periplasm]

137. L-leucine reversible transport via proton symport (periplasm) (LEUt2rpp)
   H+ [periplasm] + leu-L [periplasm] <=> leu-L [cytosol] + H+ [cytosol]

138. Lipoate transport via proton symport (periplasm) (LIPOt2pp)
   H+ [periplasm] + Lipoate [periplasm] => H+ [cytosol] + Lipoate [cytosol]

139. L-lysine transport via ABC system (periplasm) (LYSabcpp), EC 3.6.3.21
   ATP C10H12N5O13P3 [cytosol] + H2O [cytosol] + lys-L [periplasm] => ADP C10H12N5O10P2 [cytosol] + H+ [cytosol] + Phosphate [cytosol] + lys-L [cytosol]

140. L-lysine transport in via proton symport (periplasm) (LYSt2pp)
   H+ [periplasm] + lys-L [periplasm] => H+ [cytosol] + lys-L [cytosol]

141. L-Lyxose transport via proton symport (periplasm) (LYXt2pp)
   H+ [periplasm] + lyx-L [periplasm] => H+ [cytosol] + lyx-L [cytosol]

142. D-Malate transport via proton symport (2 H) (periplasm) (MALDt2_2pp)
   2 H+ [periplasm] + mal-D [periplasm] => 2 H+ [cytosol] + mal-D [cytosol]

143. Maltohexaose transport via ABC system (periplasm) (MALTHXabcpp)
   ATP C10H12N5O13P3 [cytosol] + H2O [cytosol] + Maltohexaose [periplasm] => Maltohexaose [cytosol] + ADP C10H12N5O10P2 [cytosol] + H+ [cytosol] + Phosphate [cytosol]

144. Maltopentaose transport via ABC system (periplasm) (MALTPTabcpp)
   ATP C10H12N5O13P3 [cytosol] + H2O [cytosol] + Maltopentaose [periplasm] => ADP C10H12N5O10P2 [cytosol] + H+ [cytosol] + Phosphate [cytosol] + Maltopentaose [cytosol]

145. Maltotriose transport via ABC system (periplasm) (MALTTRabcpp), EC 3.6.3
   ATP C10H12N5O13P3 [cytosol] + H2O [cytosol] + Maltotriose C18H32O16 [periplasm] => ADP C10H12N5O10P2 [cytosol] + Maltotriose C18H32O16 [cytosol] + H+ [cytosol] + Phosphate [cytosol]

146. Maltotetraose transport via ABC system (periplasm) (MALTTTRabcpp), EC 3.6.3
   ATP C10H12N5O13P3 [cytosol] + H2O [cytosol] + Maltotetraose [periplasm] => ADP C10H12N5O10P2 [cytosol] + H+ [cytosol] + Maltotetraose [cytosol] + Phosphate [cytosol]

147. Maltose transport via ABC system (periplasm) (MALTabcpp), EC 3.6.3.19
   ATP C10H12N5O13P3 [cytosol] + H2O [cytosol] + Maltose C12H22O11 [periplasm] => ADP C10H12N5O10P2 [cytosol] + H+ [cytosol] + Phosphate [cytosol] + Maltose C12H22O11 [cytosol]

148. Mannose-6-phosphate transport via phosphate antiport (periplasm) (MAN6Pt6_2pp)
   2 Phosphate [cytosol] + D-Mannose 6-phosphate [periplasm] => D-Mannose 6-phosphate [cytosol] + 2 Phosphate [periplasm]

149. 2-O-alpha-mannosyl-D-glycerate transport via PEP:Pyr PTS (periplasm) (MANGLYCptspp)
   Phosphoenolpyruvate [cytosol] + 2(alpha-D-Mannosyl)-D-glycerate [periplasm] => Pyruvate [cytosol] + 2(alpha-D-Mannosyl-6-phosphate)-D-glycerate [cytosol]

150. D-mannose transport via PEP:Pyr PTS (periplasm) (MANptspp)
   Phosphoenolpyruvate [cytosol] + D-Mannose [periplasm] => Pyruvate [cytosol] + D-Mannose 6-phosphate [cytosol]

151. Melibiose transport in via symport (periplasm) (MELIBt2pp)
   H+ [periplasm] + Melibiose C12H22O11 [periplasm] => H+ [cytosol] + Melibiose C12H22O11 [cytosol]

152. Methanol reversible transport via diffusion (periplasm) (MEOHtrpp)
   Methanol [periplasm] <=> Methanol [cytosol]

153. D-methionine transport via ABC system (periplasm) (METDabcpp)
   ATP C10H12N5O13P3 [cytosol] + H2O [cytosol] + met-D [periplasm] => ADP C10H12N5O10P2 [cytosol] + H+ [cytosol] + Phosphate [cytosol] + met-D [cytosol]

154. L-methionine S-oxide transport via ABC system (periplasm) (METSOX1abcpp)
   ATP C10H12N5O13P3 [cytosol] + H2O [cytosol] + metsox-S-L [periplasm] => ADP C10H12N5O10P2 [cytosol] + H+ [cytosol] + metsox-S-L [cytosol] + Phosphate [cytosol]

155. L-methionine R-oxide transport via ABC system (periplasm) (METSOX2abcpp)
   ATP C10H12N5O13P3 [cytosol] + H2O [cytosol] + metsox-R-L [periplasm] => metsox-R-L [cytosol] + ADP C10H12N5O10P2 [cytosol] + H+ [cytosol] + Phosphate [cytosol]

156. S-methylmethionine permease (periplasm) (MMETt2pp)
   H+ [periplasm] + S-Methyl-L-methionine [periplasm] => H+ [cytosol] + S-Methyl-L-methionine [cytosol]

157. Methanesulfonate transport via ABC system (periplasm) (MSO3abcpp)
   ATP C10H12N5O13P3 [cytosol] + H2O [cytosol] + Methanesulfonate [periplasm] => Methanesulfonate [cytosol] + ADP C10H12N5O10P2 [cytosol] + H+ [cytosol] + Phosphate [cytosol]

158. Nicotinic acid uptake (periplasm) (NACtpp)
   Nicotinate [periplasm] => Nicotinate [cytosol]

159. NMN permease (periplasm) (NMNPtpp)
   NMN C11H14N2O8P [periplasm] => NMN C11H14N2O8P [cytosol]

160. NMN transport via NMN glycohydrolase (periplasm) (NMNt7pp), EC 3.2.2.14
   H2O [cytosol] + NMN C11H14N2O8P [periplasm] => H+ [cytosol] + Alpha-D-Ribose 5-phosphate [cytosol] + Nicotinamide [cytosol]

161. Orotate transport via proton symport (2 H) (periplasm) (OROTt2_2pp)
   2 H+ [periplasm] + Orotate C5H3N2O4 [periplasm] => 2 H+ [cytosol] + Orotate C5H3N2O4 [cytosol]

162. Phosphatidate transport via ABC system (n-C12:0, periplasm) (PA120abcpp)
   ATP C10H12N5O13P3 [cytosol] + H2O [cytosol] + 1,2-didodecanoyl-sn-glycerol 3-phosphate [cytosol] => ADP C10H12N5O10P2 [cytosol] + H+ [cytosol] + 1,2-didodecanoyl-sn-glycerol 3-phosphate [periplasm] + Phosphate [cytosol]

163. Phosphatidate transport via ABC system (n-C14:1, periplasm) (PA141abcpp)
   ATP C10H12N5O13P3 [cytosol] + H2O [cytosol] + 1,2-ditetradec-7-enoyl-sn-glycerol 3-phosphate [cytosol] => ADP C10H12N5O10P2 [cytosol] + H+ [cytosol] + 1,2-ditetradec-7-enoyl-sn-glycerol 3-phosphate [periplasm] + Phosphate [cytosol]

164. Phosphatidate transport via ABC system (n-C16:1, periplasm) (PA161abcpp)
   ATP C10H12N5O13P3 [cytosol] + H2O [cytosol] + 1,2-dihexadec-9-enoyl-sn-glycerol 3-phosphate [cytosol] => ADP C10H12N5O10P2 [cytosol] + 1,2-dihexadec-9-enoyl-sn-glycerol 3-phosphate [periplasm] + H+ [cytosol] + Phosphate [cytosol]

165. Phosphatidylethanolamine transport via ABC system (n-C12:0, periplasm) (PE120abcpp)
   ATP C10H12N5O13P3 [cytosol] + H2O [cytosol] + Phosphatidylethanolamine (didodecanoyl, n-C12:0) [cytosol] => ADP C10H12N5O10P2 [cytosol] + H+ [cytosol] + Phosphate [cytosol] + Phosphatidylethanolamine (didodecanoyl, n-C12:0) [periplasm]

166. Phosphatidylethanolamine transport via ABC system (n-C14:0, periplasm) (PE140abcpp)
   ATP C10H12N5O13P3 [cytosol] + H2O [cytosol] + Phosphatidylethanolamine (ditetradecanoyl, n-C14:0) [cytosol] => ADP C10H12N5O10P2 [cytosol] + H+ [cytosol] + Phosphatidylethanolamine (ditetradecanoyl, n-C14:0) [periplasm] + Phosphate [cytosol]

167. Phosphatidylethanolamine transport via ABC system (n-C14:1, periplasm) (PE141abcpp)
   ATP C10H12N5O13P3 [cytosol] + H2O [cytosol] + Phosphatidylethanolamine (ditetradec-7-enoyl, n-C14:1) [cytosol] => ADP C10H12N5O10P2 [cytosol] + H+ [cytosol] + Phosphate [cytosol] + Phosphatidylethanolamine (ditetradec-7-enoyl, n-C14:1) [periplasm]

168. Phosphatidylethanolamine transport via ABC system (n-C16:0, periplasm) (PE160abcpp)
   ATP C10H12N5O13P3 [cytosol] + H2O [cytosol] + Phosphatidylethanolamine (dihexadecanoyl, n-C16:0) [cytosol] => ADP C10H12N5O10P2 [cytosol] + H+ [cytosol] + Phosphate [cytosol] + Phosphatidylethanolamine (dihexadecanoyl, n-C16:0) [periplasm]

169. Phosphatidylethanolamine transport via ABC system (n-C16:1, periplasm) (PE161abcpp)
   ATP C10H12N5O13P3 [cytosol] + H2O [cytosol] + Phosphatidylethanolamine (dihexadec-9enoyl, n-C16:1) [cytosol] => ADP C10H12N5O10P2 [cytosol] + H+ [cytosol] + Phosphatidylethanolamine (dihexadec-9enoyl, n-C16:1) [periplasm] + Phosphate [cytosol]

170. Phosphatidylethanolamine transport via ABC system (n-C18:1, periplasm) (PE181abcpp)
   ATP C10H12N5O13P3 [cytosol] + H2O [cytosol] + Phosphatidylethanolamine (dioctadec-11-enoyl, n-C18:1) [cytosol] => ADP C10H12N5O10P2 [cytosol] + H+ [cytosol] + Phosphatidylethanolamine (dioctadec-11-enoyl, n-C18:1) [periplasm] + Phosphate [cytosol]

171. Phosphatidylglycerol transport via ABC system (n-C12:0, periplasm) (PG120abcpp)
   ATP C10H12N5O13P3 [cytosol] + H2O [cytosol] + Phosphatidylglycerol (didodecanoyl, n-C12:0) [cytosol] => ADP C10H12N5O10P2 [cytosol] + H+ [cytosol] + Phosphatidylglycerol (didodecanoyl, n-C12:0) [periplasm] + Phosphate [cytosol]

172. Phosphatidylglycerol transport via ABC system (n-C14:0, periplasm) (PG140abcpp)
   ATP C10H12N5O13P3 [cytosol] + H2O [cytosol] + Phosphatidylglycerol (ditetradecanoyl, n-C14:0) [cytosol] => Phosphatidylglycerol (ditetradecanoyl, n-C14:0) [periplasm] + ADP C10H12N5O10P2 [cytosol] + H+ [cytosol] + Phosphate [cytosol]

173. Phosphatidylglycerol transport via ABC system (n-C14:1, periplasm) (PG141abcpp)
   ATP C10H12N5O13P3 [cytosol] + H2O [cytosol] + Phosphatidylglycerol (ditetradec-7-enoyl, n-C14:1) [cytosol] => ADP C10H12N5O10P2 [cytosol] + Phosphatidylglycerol (ditetradec-7-enoyl, n-C14:1) [periplasm] + H+ [cytosol] + Phosphate [cytosol]

174. Phosphatidylglycerol transport via ABC system (n-C16:0, periplasm) (PG160abcpp)
   ATP C10H12N5O13P3 [cytosol] + H2O [cytosol] + Phosphatidylglycerol (dihexadecanoyl, n-C16:0) [cytosol] => ADP C10H12N5O10P2 [cytosol] + H+ [cytosol] + Phosphate [cytosol] + Phosphatidylglycerol (dihexadecanoyl, n-C16:0) [periplasm]

175. Phosphatidylglycerol transport via ABC system (n-C16:1, periplasm) (PG161abcpp)
   ATP C10H12N5O13P3 [cytosol] + H2O [cytosol] + Phosphatidylglycerol (dihexadec-9-enoyl, n-C16:1) [cytosol] => Phosphatidylglycerol (dihexadec-9-enoyl, n-C16:1) [periplasm] + ADP C10H12N5O10P2 [cytosol] + H+ [cytosol] + Phosphate [cytosol]

176. Phosphatidylglycerol transport via ABC system (n-C18:0, periplasm) (PG180abcpp)
   ATP C10H12N5O13P3 [cytosol] + H2O [cytosol] + Phosphatidylglycerol (dioctadecanoyl, n-C18:0) [cytosol] => ADP C10H12N5O10P2 [cytosol] + H+ [cytosol] + Phosphatidylglycerol (dioctadecanoyl, n-C18:0) [periplasm] + Phosphate [cytosol]

177. Phosphatidylglycerol transport via ABC system (n-C18:1, periplasm) (PG181abcpp)
   ATP C10H12N5O13P3 [cytosol] + H2O [cytosol] + Phosphatidylglycerol (dioctadec-11-enoyl, n-C18:1) [cytosol] => ADP C10H12N5O10P2 [cytosol] + Phosphatidylglycerol (dioctadec-11-enoyl, n-C18:1) [periplasm] + H+ [cytosol] + Phosphate [cytosol]

178. Phosphatidylglycerophosphate transport via ABC system (n-C12:0, periplasm) (PGP120abcpp)
   ATP C10H12N5O13P3 [cytosol] + H2O [cytosol] + Phosphatidylglycerophosphate (didodecanoyl, n-C12:0) [cytosol] => Phosphatidylglycerophosphate (didodecanoyl, n-C12:0) [periplasm] + ADP C10H12N5O10P2 [cytosol] + H+ [cytosol] + Phosphate [cytosol]

179. Phosphatidylglycerophosphate transport via ABC system (n-C14:0, periplasm) (PGP140abcpp)
   ATP C10H12N5O13P3 [cytosol] + H2O [cytosol] + Phosphatidylglycerophosphate (ditetradecanoyl, n-C14:0) [cytosol] => ADP C10H12N5O10P2 [cytosol] + H+ [cytosol] + Phosphatidylglycerophosphate (ditetradecanoyl, n-C14:0) [periplasm] + Phosphate [cytosol]

180. Phosphatidylglycerophosphate transport via ABC system (n-C14:1, periplasm) (PGP141abcpp)
   ATP C10H12N5O13P3 [cytosol] + H2O [cytosol] + Phosphatidylglycerophosphate (ditetradec-7-enoyl, n-C14:1) [cytosol] => Phosphatidylglycerophosphate (ditetradec-7-enoyl, n-C14:1) [periplasm] + ADP C10H12N5O10P2 [cytosol] + H+ [cytosol] + Phosphate [cytosol]

181. Phosphatidylglycerophosphate transport via ABC system (n-C16:0, periplasm) (PGP160abcpp)
   ATP C10H12N5O13P3 [cytosol] + H2O [cytosol] + Phosphatidylglycerophosphate (dihexadecanoyl, n-C16:0) [cytosol] => ADP C10H12N5O10P2 [cytosol] + Phosphatidylglycerophosphate (dihexadecanoyl, n-C16:0) [periplasm] + H+ [cytosol] + Phosphate [cytosol]

182. L-phenylalanine reversible transport via proton symport (periplasm) (PHEt2rpp)
   H+ [periplasm] + phe-L [periplasm] <=> H+ [cytosol] + phe-L [cytosol]

183. Propanal transport via channel (periplasm) (PPALtpp)
   Propanal [cytosol] <=> Propanal [periplasm]

184. Na+/Propionate symporter (periplasm) (PPAt4pp)
   Sodium [periplasm] + Propionate (n-C3:0) [periplasm] => Sodium [cytosol] + Propionate (n-C3:0) [cytosol]

185. 3-phenylpropionate transport via proton symport, reversible (periplasm) (PPPNt2rpp)
   H+ [periplasm] + Phenylpropanoate [periplasm] <=> H+ [cytosol] + Phenylpropanoate [cytosol]

186. L-Prolinylglycine (Pro-Gly) transport via ABC system (periplasm) (PROGLYabcpp)
   ATP C10H12N5O13P3 [cytosol] + H2O [cytosol] + L-Prolinylglycine [periplasm] => ADP C10H12N5O10P2 [cytosol] + H+ [cytosol] + Phosphate [cytosol] + L-Prolinylglycine [cytosol]

187. L-proline transport via ABC system (periplasm) (PROabcpp)
   ATP C10H12N5O13P3 [cytosol] + H2O [cytosol] + pro-L [periplasm] => ADP C10H12N5O10P2 [cytosol] + pro-L [cytosol] + H+ [cytosol] + Phosphate [cytosol]

188. Na+/Proline-L symporter (periplasm) (PROt4pp)
   Sodium [periplasm] + pro-L [periplasm] => pro-L [cytosol] + Sodium [cytosol]

189. Psicoselysine transport via proton symport (periplasm) (PSCLYSt2pp)
   H+ [periplasm] + Psicoselysine [periplasm] => Psicoselysine [cytosol] + H+ [cytosol]

190. Putrescine transport via ABC system (periplasm) (PTRCabcpp), EC 3.6.3.31
   ATP C10H12N5O13P3 [cytosol] + H2O [cytosol] + Putrescine [periplasm] => Putrescine [cytosol] + ADP C10H12N5O10P2 [cytosol] + H+ [cytosol] + Phosphate [cytosol]

191. Quinate transport (periplasm) (QUIN2tpp)
   Quinate [periplasm] <=> Quinate [cytosol]

192. D-ribose transport via ABC system (periplasm) (RIBabcpp), EC 3.6.3.17
   ATP C10H12N5O13P3 [cytosol] + H2O [cytosol] + rib-D [periplasm] => ADP C10H12N5O10P2 [cytosol] + H+ [cytosol] + rib-D [cytosol] + Phosphate [cytosol]

193. L-rhamnose transport via proton symport (periplasm) (RMNtpp)
   H+ [periplasm] + L-Rhamnose [periplasm] => H+ [cytosol] + L-Rhamnose [cytosol]

194. D-sorbitol transport via PEP:Pyr PTS (periplasm) (SBTptspp)
   Phosphoenolpyruvate [cytosol] + sbt-D [periplasm] => D-Sorbitol 6-phosphate [cytosol] + Pyruvate [cytosol]

195. L-serine via sodium symport (periplasm) (SERt4pp)
   Sodium [periplasm] + ser-L [periplasm] => Sodium [cytosol] + ser-L [cytosol]

196. Shikimate transport in via proton symport (periplasm) (SKMt2pp)
   H+ [periplasm] + Shikimate [periplasm] => Shikimate [cytosol] + H+ [cytosol]

197. Spermidine transport via ABC system (periplasm) (SPMDabcpp), EC 3.6.3.31
   ATP C10H12N5O13P3 [cytosol] + H2O [cytosol] + Spermidine [periplasm] => ADP C10H12N5O10P2 [cytosol] + H+ [cytosol] + Spermidine [cytosol] + Phosphate [cytosol]

198. Sucrose transport via PEP:Pyr  (periplasm) (SUCptspp)
   Phosphoenolpyruvate [cytosol] + Sucrose C12H22O11 [periplasm] => Pyruvate [cytosol] + Sucrose 6-phosphate [cytosol]

199. Sulfoacetate transport via ABC system (periplasm) (SULFACabcpp)
   ATP C10H12N5O13P3 [cytosol] + H2O [cytosol] + Sulfoacetate [periplasm] => ADP C10H12N5O10P2 [cytosol] + H+ [cytosol] + Phosphate [cytosol] + Sulfoacetate [cytosol]

200. Taurine transport via ABC system (periplasm) (TAURabcpp), EC 3.6.3.36
   ATP C10H12N5O13P3 [cytosol] + H2O [cytosol] + Taurine C2H7NO3S [periplasm] => ADP C10H12N5O10P2 [cytosol] + H+ [cytosol] + Taurine C2H7NO3S [cytosol] + Phosphate [cytosol]

201. Thiol:disulfide reductase (DsbG) (TDSR2)
   Fused thiol:disulfide interchange protein (reduced) [cytosol] + Periplasmic disulfide isomerase/thiol-disulphide oxidase (oxidized) [periplasm] => Fused thiol:disulfide interchange protein (oxidized) [cytosol] + Periplasmic disulfide isomerase/thiol-disulphide oxidase (reduced) [periplasm]

202. L-threonine transport via ABC system (periplasm) (THRabcpp)
   ATP C10H12N5O13P3 [cytosol] + H2O [cytosol] + thr-L [periplasm] => ADP C10H12N5O10P2 [cytosol] + thr-L [cytosol] + H+ [cytosol] + Phosphate [cytosol]

203. L-threonine  via sodium symport (periplasm) (THRt4pp)
   Sodium [periplasm] + thr-L [periplasm] => thr-L [cytosol] + Sodium [cytosol]

204. Thymine transport out via proton antiport (periplasm) (THYMt3pp)
   Thymine C5H6N2O2 [cytosol] + H+ [periplasm] => Thymine C5H6N2O2 [periplasm] + H+ [cytosol]

205. Trehalose transport via PEP:Pyr PTS (periplasm) (TREptspp), EC 2.7.1.69
   Phosphoenolpyruvate [cytosol] + Trehalose [periplasm] => Alpha,alpha'-Trehalose 6-phosphate [cytosol] + Pyruvate [cytosol]

206. L-tryptophan reversible transport via proton symport (periplasm) (TRPt2rpp)
   H+ [periplasm] + trp-L [periplasm] <=> trp-L [cytosol] + H+ [cytosol]

207. Uracil transport in via proton symport (periplasm) (URAt2pp)
   H+ [periplasm] + Uracil [periplasm] => H+ [cytosol] + Uracil [cytosol]

208. L-valine transport via ABC system (periplasm) (VALabcpp)
   ATP C10H12N5O13P3 [cytosol] + H2O [cytosol] + val-L [periplasm] => ADP C10H12N5O10P2 [cytosol] + H+ [cytosol] + val-L [cytosol] + Phosphate [cytosol]

209. L-valine reversible transport via proton symport (periplasm) (VALt2rpp)
   H+ [periplasm] + val-L [periplasm] <=> H+ [cytosol] + val-L [cytosol]

210. Xanthine transport in via proton symport (periplasm) (XANt2pp)
   H+ [periplasm] + Xanthine [periplasm] => H+ [cytosol] + Xanthine [cytosol]

211. Xanthine reversible transport (periplasm) (XANtpp)
   Xanthine [periplasm] <=> Xanthine [cytosol]

212. Xanthosine transport via proton symport (periplasm) (XTSNt2rpp)
   H+ [periplasm] + Xanthosine [periplasm] <=> H+ [cytosol] + Xanthosine [cytosol]

213. D-xylose transport in via proton symport (periplasm) (XYLt2pp)
   H+ [periplasm] + xyl-D [periplasm] => H+ [cytosol] + xyl-D [cytosol]

214. Arginine/agmatine antiport (periplasm) (ARGAGMt7pp)
   Agmatine [cytosol] + arg-L [periplasm] <=> Agmatine [periplasm] + arg-L [cytosol]

215. Arginine/ornithine antiporter (periplasm) (ARGORNt7pp)
   Ornithine [cytosol] + arg-L [periplasm] <=> Ornithine [periplasm] + arg-L [cytosol]

216. L-arginine transport out via proton antiport (cytoplasm to periplasm) (ARGt3pp)
   arg-L [cytosol] + H+ [periplasm] => H+ [cytosol] + arg-L [periplasm]

217. Ornithine transport via ABC system (periplasm) (ORNabcpp), EC 3.6.3.21
   ATP C10H12N5O13P3 [cytosol] + H2O [cytosol] + Ornithine [periplasm] => ADP C10H12N5O10P2 [cytosol] + H+ [cytosol] + Phosphate [cytosol] + Ornithine [cytosol]

218. D-carnitine transport via ABC system (periplasm) (CRNDabcpp)
   ATP C10H12N5O13P3 [cytosol] + H2O [cytosol] + crn-D [periplasm] => ADP C10H12N5O10P2 [cytosol] + H+ [cytosol] + crn-D [cytosol] + Phosphate [cytosol]

219. D-carnitine outward transport (H+ antiport) (CRNDt2rpp)
   crn-D [periplasm] + H+ [periplasm] <=> H+ [cytosol] + crn-D [cytosol]

220. L-carnitine/D-carnitine antiporter (periplasm) (CRNt8pp)
   crn-D [cytosol] + L-Carnitine [periplasm] => crn-D [periplasm] + L-Carnitine [cytosol]

221. Formate transport via proton symport (uptake only, periplasm) (FORt2pp)
   Formate [periplasm] + H+ [periplasm] => H+ [cytosol] + Formate [cytosol]

222. Formate transport via diffusion (cytoplasm to periplasm) (FORtppi)
   Formate [cytosol] => Formate [periplasm]

223. Indole transport via proton symport, irreversible (periplasm) (INDOLEt2pp)
   H+ [cytosol] + Indole [cytosol] => Indole [periplasm] + H+ [periplasm]

224. Indole transport via proton symport, reversible (periplasm) (INDOLEt2rpp)
   H+ [periplasm] + Indole [periplasm] <=> Indole [cytosol] + H+ [cytosol]